Membrane Metabolism in Fructobacillus pseudoficulneus DSM 15468
Subsystem of EMBL GEMs Fructobacillus pseudoficulneus DSM 15468, a genome-scale metabolic model of Fructobacillus pseudoficulneus DSM 15468. It holds 9 reactions.
The model file names no subsystems; reactions are grouped by the subsystem or pathway that their identifiers have in BiGG, VMH, KEGG or MetaCyc, so a group may be only a fragment of its pathway.

1. FASm220
   3 H+ + (S)-Methylmalonyl-CoA + 2 NADPH + Arachidic acid → CO2 + CoA + H2O + 2 NADP+ + Methyl behenic acid  (cytosol)

2. FASm240
   3 H+ + (S)-Methylmalonyl-CoA + 2 NADPH + Methyl behenic acid → CO2 + CoA + H2O + 2 NADP+ + Dimethyl lignoceric acid  (cytosol)

3. FASm260
   3 H+ + (S)-Methylmalonyl-CoA + 2 NADPH + Dimethyl lignoceric acid → CO2 + CoA + H2O + 2 NADP+ + Tri-methyl hexacosanoate  (cytosol)

4. FASm280
   3 H+ + (S)-Methylmalonyl-CoA + 2 NADPH + Tri-methyl hexacosanoate → CO2 + CoA + H2O + 2 NADP+ + Tetra-methyl octacosanoate  (cytosol)

5. PDIMAS
   2 H+ + 2 Tetra-methyl octacosanoate + Phthiocerol A → 2 H2O + Phthiocerol dimycocerosate A (Mtb)  (cytosol)

6. PREPTHS
   14 H+ + 2 Malonyl-CoA + 2 (S)-Methylmalonyl-CoA + 10 NADPH + Eicosanoyl-ACP (n-C20:0) → 2 CO2 + 4 CoA + 5 H2O + 10 NADP+ + Phthiocerol precursor bound ACP  (cytosol)

7. PREPHACPH
   H2O + Phthiocerol precursor bound ACP → Acyl carrier protein + H+ + Phthiocerol precursor  (cytosol)

8. PHTHDLS
   H+ + Phthiocerol precursor → CO2 + Phthiodolone  (cytosol)

9. PHTHS
   S-Adenosyl-L-methionine + NADPH + Phthiodolone → S-Adenosyl-L-homocysteine + NADP+ + Phthiocerol A  (cytosol)